ST32115_grampos_2022gapclosed (jeremymchacon/comets_protocols): Transport, Inner Membrane (part 2 of 2)
Organism: an organism or community that the file does not name
190 reactions and 185 genes.
The model file names no subsystems; reactions are grouped by the subsystem or pathway that their identifiers have in BiGG, VMH, KEGG or MetaCyc, so a group may be only a fragment of its pathway.

105. L-leucine transport via ABC system (periplasm) (LEUabcpp)
   ATP [cytosol] + H2O [cytosol] + L-Leucine [periplasm] -> ADP [cytosol] + H+ [cytosol] + L-Leucine [cytosol] + Phosphate [cytosol]
   Genes: (G_ST2845484336 and ST2845484339) or (G_ST2845484961 and ST2845486650) or (G_ST2845484961 and ST2845486823) or (G_ST2845484961 and ST2845486820 and ST2845486823) or (G_ST2845484961 and ST2845486821 and ST2845486823) or (G_ST2845484962 and ST2845486823 and ST2845486824) or (G_ST2845486821 and ST2845486823 and ST2845486824) or (G_ST2845484961 and ST2845486820 and ST2845486821 and ST2845486823) or (G_ST2845485294 and ST2845486820 and ST2845486821 and ST2845486824) or (G_ST2845486820 and ST2845486821 and ST2845486823 and ST2845486824) or (G_ST2845484961 and ST2845486820 and ST2845486821 and ST2845486822 and ST2845486823)

106. Maltohexaose transport via ABC system (periplasm) (MALTHXabcpp)
   ATP [cytosol] + H2O [cytosol] + Maltohexaose [periplasm] -> ADP [cytosol] + H+ [cytosol] + Maltohexaose [cytosol] + Phosphate [cytosol]
   Genes: G_ST2845484223 or (G_ST2845484223 and ST2845487294) or (G_ST2845483793 and ST2845484223 and ST2845487294)

107. Methanol reversible transport via diffusion (periplasm) (MEOHtrpp)
   Methanol [periplasm] <-> Methanol [cytosol]
   Genes: none (spontaneous)

108. L-methionine transport via ABC system (periplasm) (METabcpp)
   ATP [cytosol] + H2O [cytosol] + L-Methionine [periplasm] -> ADP [cytosol] + H+ [cytosol] + L-Methionine [cytosol] + Phosphate [cytosol]
   Genes: (G_ST2845484336 and ST2845484339) or (G_ST2845486412 and ST2845489667) or (G_ST2845486412 and ST2845489669) or (G_ST2845486412 and ST2845489667 and ST2845489669)

109. Methanesulfonate transport via ABC system (periplasm) (MSO3abcpp)
   ATP [cytosol] + H2O [cytosol] + Methanesulfonate [periplasm] -> ADP [cytosol] + H+ [cytosol] + Methanesulfonate [cytosol] + Phosphate [cytosol]
   Genes: G_ST2845483199 or ST2845488410 or (G_ST2845483199 and ST2845488410) or (G_ST2845484498 and ST2845486029) or (G_ST2845484499 and ST2845488410) or (G_ST2845483199 and ST2845488409 and ST2845488410) or (G_ST2845484656 and ST2845484657 and ST2845489105) or (G_ST2845485470 and ST2845485471 and ST2845486030) or (G_ST2845488409 and ST2845488410 and ST2845488411)

110. Nickel transport out via antiport (periplasm) (NI2t4pp)
   Nickel [cytosol] + H+ [periplasm] + Potassium [periplasm] -> H+ [cytosol] + Potassium [cytosol] + Nickel [periplasm]
   Genes: ST2845487362

111. Nitrate transport via ABC system (periplasm) (NO3abcpp), EC 3.6.3.26
   ATP [cytosol] + H2O [cytosol] + Nitrate [periplasm] -> ADP [cytosol] + H+ [cytosol] + Nitrate [cytosol] + Phosphate [cytosol]
   Genes: ST2845484657

112. Ornithine transport via ABC system (periplasm) (ORNabcpp), EC 3.6.3.21
   ATP [cytosol] + H2O [cytosol] + Ornithine [periplasm] -> ADP [cytosol] + H+ [cytosol] + Ornithine [cytosol] + Phosphate [cytosol]
   Genes: ST2845483830

113. Phosphatidate transport via ABC system (n-C12:0, periplasm) (PA120abcpp)
   ATP [cytosol] + H2O [cytosol] + 1,2-didodecanoyl-sn-glycerol 3-phosphate [cytosol] -> ADP [cytosol] + H+ [cytosol] + Phosphate [cytosol] + 1,2-didodecanoyl-sn-glycerol 3-phosphate [periplasm]
   Genes: G_ST2845487081 or ST2845488419

114. Phosphatidate transport via ABC system (n-C14:0, periplasm) (PA140abcpp)
   ATP [cytosol] + H2O [cytosol] + 1,2-ditetradecanoyl-sn-glycerol 3-phosphate [cytosol] -> ADP [cytosol] + H+ [cytosol] + Phosphate [cytosol] + 1,2-ditetradecanoyl-sn-glycerol 3-phosphate [periplasm]
   Genes: G_ST2845487081 or ST2845488419

115. Phosphatidate transport via ABC system (n-C14:1, periplasm) (PA141abcpp)
   ATP [cytosol] + H2O [cytosol] + 1,2-ditetradec-7-enoyl-sn-glycerol 3-phosphate [cytosol] -> ADP [cytosol] + H+ [cytosol] + Phosphate [cytosol] + 1,2-ditetradec-7-enoyl-sn-glycerol 3-phosphate [periplasm]
   Genes: G_ST2845487081 or ST2845488419

116. Phosphatidate transport via ABC system (n-C16:0, periplasm) (PA160abcpp)
   ATP [cytosol] + H2O [cytosol] + 1,2-dihexadecanoyl-sn-glycerol 3-phosphate [cytosol] -> ADP [cytosol] + H+ [cytosol] + Phosphate [cytosol] + 1,2-dihexadecanoyl-sn-glycerol 3-phosphate [periplasm]
   Genes: G_ST2845487081 or ST2845488419

117. Phosphatidate transport via ABC system (n-C16:1, periplasm) (PA161abcpp)
   ATP [cytosol] + H2O [cytosol] + 1,2-dihexadec-9-enoyl-sn-glycerol 3-phosphate [cytosol] -> ADP [cytosol] + H+ [cytosol] + Phosphate [cytosol] + 1,2-dihexadec-9-enoyl-sn-glycerol 3-phosphate [periplasm]
   Genes: G_ST2845487081 or ST2845488419

118. Phosphatidate transport via ABC system (n-C18:0, periplasm) (PA180abcpp)
   ATP [cytosol] + H2O [cytosol] + 1,2-dioctadecanoyl-sn-glycerol 3-phosphate [cytosol] -> ADP [cytosol] + H+ [cytosol] + Phosphate [cytosol] + 1,2-dioctadecanoyl-sn-glycerol 3-phosphate [periplasm]
   Genes: G_ST2845487081 or ST2845488419

119. Phosphatidate transport via ABC system (n-C18:1, periplasm) (PA181abcpp)
   ATP [cytosol] + H2O [cytosol] + 1,2-dioctadec-11-enoyl-sn-glycerol 3-phosphate [cytosol] -> ADP [cytosol] + H+ [cytosol] + Phosphate [cytosol] + 1,2-dioctadec-11-enoyl-sn-glycerol 3-phosphate [periplasm]
   Genes: G_ST2845487081 or ST2845488419

120. Phenylacetic acid transport via sodium symport MSF (PACt3)
   Sodium [periplasm] + Phenylacetic acid [periplasm] <-> Sodium [cytosol] + Phenylacetic acid [cytosol]

121. Phosphatidylethanolamine transport via ABC system (n-C12:0, periplasm) (PE120abcpp)
   ATP [cytosol] + H2O [cytosol] + Phosphatidylethanolamine (didodecanoyl, n-C12:0) [cytosol] -> ADP [cytosol] + H+ [cytosol] + Phosphate [cytosol] + Phosphatidylethanolamine (didodecanoyl, n-C12:0) [periplasm]
   Genes: G_ST2845485557 or ST2845487081 or ST2845488419

122. Phosphatidylethanolamine transport via ABC system (n-C14:0, periplasm) (PE140abcpp)
   ATP [cytosol] + H2O [cytosol] + Phosphatidylethanolamine (ditetradecanoyl, n-C14:0) [cytosol] -> ADP [cytosol] + H+ [cytosol] + Phosphate [cytosol] + Phosphatidylethanolamine (ditetradecanoyl, n-C14:0) [periplasm]
   Genes: G_ST2845487081 or ST2845488419

123. Phosphatidylethanolamine transport via ABC system (n-C14:1, periplasm) (PE141abcpp)
   ATP [cytosol] + H2O [cytosol] + Phosphatidylethanolamine (ditetradec-7-enoyl, n-C14:1) [cytosol] -> ADP [cytosol] + H+ [cytosol] + Phosphate [cytosol] + Phosphatidylethanolamine (ditetradec-7-enoyl, n-C14:1) [periplasm]
   Genes: G_ST2845487081 or ST2845488419

124. Phosphatidylethanolamine transport via ABC system (n-C16:0, periplasm) (PE160abcpp)
   ATP [cytosol] + H2O [cytosol] + Phosphatidylethanolamine (dihexadecanoyl, n-C16:0) [cytosol] -> ADP [cytosol] + H+ [cytosol] + Phosphate [cytosol] + Phosphatidylethanolamine (dihexadecanoyl, n-C16:0) [periplasm]
   Genes: G_ST2845485557 or ST2845487081 or ST2845488419

125. Phosphatidylethanolamine transport via ABC system (n-C16:1, periplasm) (PE161abcpp)
   ATP [cytosol] + H2O [cytosol] + Phosphatidylethanolamine (dihexadec-9enoyl, n-C16:1) [cytosol] -> ADP [cytosol] + H+ [cytosol] + Phosphate [cytosol] + Phosphatidylethanolamine (dihexadec-9enoyl, n-C16:1) [periplasm]
   Genes: G_ST2845485557 or ST2845487081 or ST2845488419

126. Phosphatidylethanolamine transport via ABC system (n-C18:0, periplasm) (PE180abcpp)
   ATP [cytosol] + H2O [cytosol] + Phosphatidylethanolamine (dioctadecanoyl, n-C18:0) [cytosol] -> ADP [cytosol] + H+ [cytosol] + Phosphate [cytosol] + Phosphatidylethanolamine (dioctadecanoyl, n-C18:0) [periplasm]
   Genes: G_ST2845485557 or ST2845487081 or ST2845488419

127. Phosphatidylethanolamine transport via ABC system (n-C18:1, periplasm) (PE181abcpp)
   ATP [cytosol] + H2O [cytosol] + Phosphatidylethanolamine (dioctadec-11-enoyl, n-C18:1) [cytosol] -> ADP [cytosol] + H+ [cytosol] + Phosphate [cytosol] + Phosphatidylethanolamine (dioctadec-11-enoyl, n-C18:1) [periplasm]
   Genes: G_ST2845485557 or ST2845487081 or ST2845488419

128. Phosphatidylglycerol transport via ABC system (n-C12:0, periplasm) (PG120abcpp)
   ATP [cytosol] + H2O [cytosol] + Phosphatidylglycerol (didodecanoyl, n-C12:0) [cytosol] -> ADP [cytosol] + H+ [cytosol] + Phosphate [cytosol] + Phosphatidylglycerol (didodecanoyl, n-C12:0) [periplasm]
   Genes: G_ST2845487081 or ST2845488419

129. Phosphatidylglycerol transport via ABC system (n-C14:0, periplasm) (PG140abcpp)
   ATP [cytosol] + H2O [cytosol] + Phosphatidylglycerol (ditetradecanoyl, n-C14:0) [cytosol] -> ADP [cytosol] + H+ [cytosol] + Phosphate [cytosol] + Phosphatidylglycerol (ditetradecanoyl, n-C14:0) [periplasm]
   Genes: G_ST2845487081 or ST2845488419

130. Phosphatidylglycerol transport via ABC system (n-C14:1, periplasm) (PG141abcpp)
   ATP [cytosol] + H2O [cytosol] + Phosphatidylglycerol (ditetradec-7-enoyl, n-C14:1) [cytosol] -> ADP [cytosol] + H+ [cytosol] + Phosphate [cytosol] + Phosphatidylglycerol (ditetradec-7-enoyl, n-C14:1) [periplasm]
   Genes: G_ST2845487081 or ST2845488419

131. Phosphatidylglycerol transport via ABC system (n-C16:0, periplasm) (PG160abcpp)
   ATP [cytosol] + H2O [cytosol] + Phosphatidylglycerol (dihexadecanoyl, n-C16:0) [cytosol] -> ADP [cytosol] + H+ [cytosol] + Phosphate [cytosol] + Phosphatidylglycerol (dihexadecanoyl, n-C16:0) [periplasm]
   Genes: G_ST2845487081 or ST2845488419

132. Phosphatidylglycerol transport via ABC system (n-C16:1, periplasm) (PG161abcpp)
   ATP [cytosol] + H2O [cytosol] + Phosphatidylglycerol (dihexadec-9-enoyl, n-C16:1) [cytosol] -> ADP [cytosol] + H+ [cytosol] + Phosphate [cytosol] + Phosphatidylglycerol (dihexadec-9-enoyl, n-C16:1) [periplasm]
   Genes: G_ST2845487081 or ST2845488419

133. Phosphatidylglycerol transport via ABC system (n-C18:0, periplasm) (PG180abcpp)
   ATP [cytosol] + H2O [cytosol] + Phosphatidylglycerol (dioctadecanoyl, n-C18:0) [cytosol] -> ADP [cytosol] + H+ [cytosol] + Phosphate [cytosol] + Phosphatidylglycerol (dioctadecanoyl, n-C18:0) [periplasm]
   Genes: G_ST2845487081 or ST2845488419

134. Phosphatidylglycerol transport via ABC system (n-C18:1, periplasm) (PG181abcpp)
   ATP [cytosol] + H2O [cytosol] + Phosphatidylglycerol (dioctadec-11-enoyl, n-C18:1) [cytosol] -> ADP [cytosol] + H+ [cytosol] + Phosphate [cytosol] + Phosphatidylglycerol (dioctadec-11-enoyl, n-C18:1) [periplasm]
   Genes: G_ST2845487081 or ST2845488419

135. Phosphatidylglycerophosphate transport via ABC system (n-C12:0, periplasm) (PGP120abcpp)
   ATP [cytosol] + H2O [cytosol] + Phosphatidylglycerophosphate (didodecanoyl, n-C12:0) [cytosol] -> ADP [cytosol] + H+ [cytosol] + Phosphate [cytosol] + Phosphatidylglycerophosphate (didodecanoyl, n-C12:0) [periplasm]
   Genes: G_ST2845485557 or ST2845487081 or ST2845488419

136. Phosphatidylglycerophosphate transport via ABC system (n-C14:0, periplasm) (PGP140abcpp)
   ATP [cytosol] + H2O [cytosol] + Phosphatidylglycerophosphate (ditetradecanoyl, n-C14:0) [cytosol] -> ADP [cytosol] + H+ [cytosol] + Phosphate [cytosol] + Phosphatidylglycerophosphate (ditetradecanoyl, n-C14:0) [periplasm]
   Genes: G_ST2845487081 or ST2845488419

137. Phosphatidylglycerophosphate transport via ABC system (n-C16:0, periplasm) (PGP160abcpp)
   ATP [cytosol] + H2O [cytosol] + Phosphatidylglycerophosphate (dihexadecanoyl, n-C16:0) [cytosol] -> ADP [cytosol] + H+ [cytosol] + Phosphate [cytosol] + Phosphatidylglycerophosphate (dihexadecanoyl, n-C16:0) [periplasm]
   Genes: G_ST2845485557 or ST2845487081 or ST2845488419

138. Phosphatidylglycerophosphate transport via ABC system (n-C18:0, periplasm) (PGP180abcpp)
   ATP [cytosol] + H2O [cytosol] + Phosphatidylglycerophosphate (dioctadecanoyl, n-C18:0) [cytosol] -> ADP [cytosol] + H+ [cytosol] + Phosphate [cytosol] + Phosphatidylglycerophosphate (dioctadecanoyl, n-C18:0) [periplasm]
   Genes: G_ST2845485557 or ST2845487081 or ST2845488419

139. Phosphatidylglycerophosphate transport via ABC system (n-C18:1, periplasm) (PGP181abcpp)
   ATP [cytosol] + H2O [cytosol] + Phosphatidylglycerophosphate (dioctadec-11-enoyl, n-C18:1) [cytosol] -> ADP [cytosol] + H+ [cytosol] + Phosphate [cytosol] + Phosphatidylglycerophosphate (dioctadec-11-enoyl, n-C18:1) [periplasm]
   Genes: G_ST2845485557 or ST2845487081 or ST2845488419

140. Protoheme transport via ABC system (periplasm) (PHEMEabcpp), EC 3.6.3.41
   ATP [cytosol] + H2O [cytosol] + Protoheme [cytosol] -> ADP [cytosol] + H+ [cytosol] + Phosphate [cytosol] + Protoheme [periplasm]
   Genes: G_ST2845485032 or ST2845489319

141. Inorganic diphosphatase (one proton translocation) (periplasm) (PPA_1pp), EC 3.6.1.1
   H2O [cytosol] + Diphosphate [cytosol] -> 2 Phosphate [cytosol] + H+ [periplasm]
   Genes: ST2845482950

142. H+/Propionate symporter (periplasm) (PPAt2pp)
   H+ [periplasm] + Propionate (n-C3:0) [periplasm] -> H+ [cytosol] + Propionate (n-C3:0) [cytosol]
   Genes: G_ST2845484391 or ST2845486273

143. Na+/Propionate symporter (periplasm) (PPAt4pp)
   Sodium [periplasm] + Propionate (n-C3:0) [periplasm] -> Sodium [cytosol] + Propionate (n-C3:0) [cytosol]
   Genes: G_ST2845484391 or ST2845486273

144. L-proline transport via ABC system (periplasm) (PROabcpp)
   ATP [cytosol] + H2O [cytosol] + L-Proline [periplasm] -> ADP [cytosol] + H+ [cytosol] + Phosphate [cytosol] + L-Proline [cytosol]
   Genes: G_ST2845482995 or ST2845485938 or ST2845485939 or ST2845489535 or (G_ST2845482995 and ST2845482996) or (G_ST2845484336 and ST2845484339) or (G_ST2845484961 and ST2845486650) or (G_ST2845485940 and ST2845489535) or (G_ST2845489534 and ST2845489535)

145. L-proline reversible transport via proton symport (periplasm) (PROt2rpp)
   H+ [periplasm] + L-Proline [periplasm] <-> H+ [cytosol] + L-Proline [cytosol]
   Genes: ST2845489662

146. L-Prolinylglycine (Pro-Gly) transport via ABC system (periplasm) (PROGLYabcpp)
   ATP [cytosol] + H2O [cytosol] + L-Prolinylglycine [periplasm] -> ADP [cytosol] + H+ [cytosol] + Phosphate [cytosol] + L-Prolinylglycine [cytosol]
   Genes: (G_ST2845483667 and ST2845483668 and ST2845483671) or (G_ST2845483667 and ST2845483668 and ST2845484543) or (G_ST2845483667 and ST2845483668 and ST2845483671 and ST2845486497) or (G_ST2845483667 and ST2845483671 and ST2845483674 and ST2845484543)

147. Putrescine transport via ABC system (periplasm) (PTRCabcpp), EC 3.6.3.31
   ATP [cytosol] + H2O [cytosol] + Putrescine [periplasm] -> ADP [cytosol] + H+ [cytosol] + Phosphate [cytosol] + Putrescine [cytosol]
   Genes: G_ST2845481626 or ST2845489757 or (G_ST2845481624 and ST2845489757) or (G_ST2845484248 and ST2845489177) or (G_ST2845489177 and ST2845489757) or (G_ST2845489757 and ST2845489759) or (G_ST2845484232 and ST2845489757 and ST2845489759) or (G_ST2845489757 and ST2845489758 and ST2845489759) or (G_ST2845484247 and ST2845484250 and ST2845489757 and ST2845489759)

148. Putrescine transport in via proton symport (PTRCt2pp)
   H+ [periplasm] + Putrescine [periplasm] -> H+ [cytosol] + Putrescine [cytosol]
   Genes: ST2845483628

149. Pyruvate transport via sodium symport (PYRt4pp)
   Sodium [periplasm] + Pyruvate [periplasm] -> Sodium [cytosol] + Pyruvate [cytosol]
   Genes: G_ST2845484391 or ST2845486273

150. D-ribose transport via ABC system (periplasm) (RIBabcpp), EC 3.6.3.17
   ATP [cytosol] + H2O [cytosol] + D-Ribose [periplasm] -> ADP [cytosol] + H+ [cytosol] + Phosphate [cytosol] + D-Ribose [cytosol]
   Genes: G_ST2845482866 or ST2845483440 or ST2845483441 or ST2845484568 or ST2845485715 or ST2845489225 or (G_ST2845482866 and ST2845483441) or (G_ST2845483440 and ST2845485411) or (G_ST2845483440 and ST2845485411 and ST2845485422) or (G_ST2845485421 and ST2845485422 and ST2845487291)

151. Salmochelin S4 transport via ABC system periplasm (SALCHS4abcpp)
   ATP [cytosol] + H2O [cytosol] + Salmochelin-S4 [cytosol] -> ADP [cytosol] + H+ [cytosol] + Phosphate [cytosol] + Salmochelin-S4 [periplasm]
   Genes: ST2845486866

152. Salicin transport via PEPPyr  periplasm (SALCptspp)
   Phosphoenolpyruvate [cytosol] + Salicin [periplasm] -> Pyruvate [cytosol] + Salicin 6-phosphate [cytosol]
   Genes: ST2845485770

153. L-serine reversible transport via proton symport (periplasm) (SERt2rpp)
   H+ [periplasm] + L-Serine [periplasm] <-> H+ [cytosol] + L-Serine [cytosol]

154. Shikimate transport in via proton symport (periplasm) (SKMt2pp)
   H+ [periplasm] + Shikimate [periplasm] -> H+ [cytosol] + Shikimate [cytosol]
   Genes: ST2845489368

155. Sulfite transport via ABC system (periplasm) (SO3abcpp)
   ATP [cytosol] + H2O [cytosol] + Sulfite [periplasm] -> ADP [cytosol] + H+ [cytosol] + Phosphate [cytosol] + Sulfite [cytosol]
   Genes: ST2845489179

156. Sulfoacetate transport via ABC system (periplasm) (SULFACabcpp)
   ATP [cytosol] + H2O [cytosol] + Sulfoacetate [periplasm] -> ADP [cytosol] + H+ [cytosol] + Phosphate [cytosol] + Sulfoacetate [cytosol]
   Genes: G_ST2845483199 or ST2845488410 or (G_ST2845483199 and ST2845488410) or (G_ST2845484498 and ST2845486029) or (G_ST2845484499 and ST2845488410) or (G_ST2845483199 and ST2845488409 and ST2845488410) or (G_ST2845484656 and ST2845484657 and ST2845489105)

157. D Tartrate facilitated transport periplasm (TARTRDtpp)
   D-tartrate [periplasm] <-> D-tartrate [cytosol]

158. Taurine transport via ABC system (periplasm) (TAURabcpp), EC 3.6.3.36
   ATP [cytosol] + H2O [cytosol] + Taurine [periplasm] -> ADP [cytosol] + H+ [cytosol] + Phosphate [cytosol] + Taurine [cytosol]
   Genes: G_ST2845483197 or ST2845485471 or (G_ST2845483197 and ST2845485470) or (G_ST2845483197 and ST2845485471) or (G_ST2845484498 and ST2845486029) or (G_ST2845483197 and ST2845484499 and ST2845485470) or (G_ST2845483197 and ST2845485470 and ST2845485471) or (G_ST2845483197 and ST2845485470 and ST2845486029) or (G_ST2845484499 and ST2845485469 and ST2845485470) or (G_ST2845484656 and ST2845484657 and ST2845489105) or (G_ST2845485469 and ST2845485470 and ST2845485471) or (G_ST2845485470 and ST2845485471 and ST2845486030) or (G_ST2845488409 and ST2845488410 and ST2845488411)

159. Thymidine transport in via proton symport (periplasm) (THMDt2pp)
   H+ [periplasm] + Thymidine [periplasm] <-> H+ [cytosol] + Thymidine [cytosol]

160. UHBZ1t LPAREN pp RPAREN (UHBZ1t_pp)
   H+ [periplasm] + 4-Hydroxybenzoate [periplasm] <-> 4-Hydroxybenzoate [cytosol] + H+ [cytosol]
   Genes: ST2845485513

161. Uracil transport in via proton symport (periplasm) (URAt2pp)
   H+ [periplasm] + Uracil [periplasm] -> H+ [cytosol] + Uracil [cytosol]
   Genes: ST2845486253

162. Urea transport via facilitate diffusion (periplasm) (UREAtpp)
   Urea [periplasm] <-> Urea [cytosol]
   Genes: ST2845489087

163. L-valine transport via ABC system (periplasm) (VALabcpp)
   ATP [cytosol] + H2O [cytosol] + L-Valine [periplasm] -> ADP [cytosol] + H+ [cytosol] + Phosphate [cytosol] + L-Valine [cytosol]
   Genes: (G_ST2845484336 and ST2845484339) or (G_ST2845484961 and ST2845486823) or (G_ST2845484961 and ST2845486821 and ST2845486823) or (G_ST2845484962 and ST2845486823 and ST2845486824) or (G_ST2845486821 and ST2845486823 and ST2845486824) or (G_ST2845485294 and ST2845486820 and ST2845486821 and ST2845486824) or (G_ST2845484961 and ST2845486820 and ST2845486821 and ST2845486822 and ST2845486823)

164. L-valine reversible transport via proton symport (periplasm) (VALt2rpp)
   H+ [periplasm] + L-Valine [periplasm] <-> H+ [cytosol] + L-Valine [cytosol]
   Genes: ST2845484321

165. D-xylose transport via ABC system (periplasm) (XYLabcpp)
   ATP [cytosol] + H2O [cytosol] + D-Xylose [periplasm] -> ADP [cytosol] + H+ [cytosol] + Phosphate [cytosol] + D-Xylose [cytosol]
   Genes: (G_ST2845484566 and ST2845484569) or (G_ST2845484568 and ST2845484569) or (G_ST2845484566 and ST2845484568 and ST2845484569) or (G_ST2845484566 and ST2845484569 and ST2845485715)

166. Zinc transport out via antiport (periplasm) (ZN2t4pp)
   Zinc [cytosol] + H+ [periplasm] + Potassium [periplasm] -> H+ [cytosol] + Potassium [cytosol] + Zinc [periplasm]
   Genes: ST2845487362

167. L-arabinose transport via ABC system (periplasm) (ARBabcpp), EC 3.6.3.17
   ATP [cytosol] + H2O [cytosol] + L-Arabinose [periplasm] -> ADP [cytosol] + L-Arabinose [cytosol] + H+ [cytosol] + Phosphate [cytosol]
   Genes: G_ST2845485420 or ST2845485715 or (G_ST2845485420 and ST2845485715)

168. L-arabinose transport via proton symport (periplasm) (ARBt2rpp)
   L-Arabinose [periplasm] + H+ [periplasm] <-> L-Arabinose [cytosol] + H+ [cytosol]
   Genes: ST2845484113

169. L-arabinose transport via proton antiport (periplasm) (ARBt3ipp)
   L-Arabinose [cytosol] + H+ [periplasm] -> H+ [cytosol] + L-Arabinose [periplasm]
   Genes: ST2845489135

170. L-arginine transport via ABC system (periplasm) (ARGabcpp), EC 3.6.3.21
   ATP [cytosol] + H2O [cytosol] + L-Arginine [periplasm] -> ADP [cytosol] + L-Arginine [cytosol] + H+ [cytosol] + Phosphate [cytosol]
   Genes: G_ST2845483081 or ST2845483830 or ST2845484598 or (G_ST2845483829 and ST2845483830) or (G_ST2845484336 and ST2845484339)

171. Arginine/agmatine antiport (periplasm) (ARGAGMt7pp)
   Agmatine [cytosol] + L-Arginine [periplasm] <-> L-Arginine [cytosol] + Agmatine [periplasm]
   Genes: ST2845484942

172. L-arginine transport out via proton antiport (cytoplasm to periplasm) (ARGt3pp)
   L-Arginine [cytosol] + H+ [periplasm] -> H+ [cytosol] + L-Arginine [periplasm]
   Genes: ST2845485078

173. L-cysteine export via ABC system (cytoplasm to periplasm) (CYSabc2pp), EC 3.6.3.21
   ATP [cytosol] + L-Cysteine [cytosol] + H2O [cytosol] -> ADP [cytosol] + H+ [cytosol] + Phosphate [cytosol] + L-Cysteine [periplasm]
   Genes: G_ST2845482580 or ST2845489050 or (G_ST2845481991 and ST2845482580) or (G_ST2845482580 and ST2845489050)

174. L-cysteine uptake via ABC system (periplasm) (CYSabcpp), EC 3.6.3.21
   ATP [cytosol] + H2O [cytosol] + L-Cysteine [periplasm] -> ADP [cytosol] + L-Cysteine [cytosol] + H+ [cytosol] + Phosphate [cytosol]
   Genes: G_ST2845483829 and ST2845485244 and ST2845489104

175. L-cysteine export via facilitated transport (CYStpp)
   L-Cysteine [cytosol] -> L-Cysteine [periplasm]
   Genes: ST2845486872

176. D-arabinose transport via ABC system (periplasm) (DARBabcpp)
   ATP [cytosol] + H2O [cytosol] + D Arabinose [periplasm] -> ADP [cytosol] + H+ [cytosol] + Phosphate [cytosol] + D Arabinose [cytosol]
   Genes: G_ST2845485420 or ST2845485715 or (G_ST2845484633 and ST2845485420) or (G_ST2845485420 and ST2845485715)

177. D-arabinose transport via proton antiport (periplasm) (DARBt3ipp)
   H+ [periplasm] + D Arabinose [cytosol] -> H+ [cytosol] + D Arabinose [periplasm]
   Genes: G_ST2845482300 or ST2845489135

178. D-arabinose transport via proton symport (periplasm) (DARBt2rpp)
   H+ [periplasm] + D Arabinose [periplasm] -> H+ [cytosol] + D Arabinose [cytosol]
   Genes: ST2845484113

179. Iron (II) transport via ABC system (GTP) (periplasm) (FE2Gabcpp)
   GTP [cytosol] + H2O [cytosol] + Fe2+ [periplasm] -> Fe2+ [cytosol] + GDP [cytosol] + H+ [cytosol] + Phosphate [cytosol]
   Genes: ST2845486982

180. Iron(II) transport out via antiport (periplasm) (FE2t4pp)
   Fe2+ [cytosol] + H+ [periplasm] + Potassium [periplasm] -> H+ [cytosol] + Potassium [cytosol] + Fe2+ [periplasm]
   Genes: ST2845487362

181. Glutathione export via ABC system (cytoplasm to periplasm) (GTHRDabc2pp)
   ATP [cytosol] + Reduced glutathione [cytosol] + H2O [cytosol] -> ADP [cytosol] + H+ [cytosol] + Phosphate [cytosol] + Reduced glutathione [periplasm]
   Genes: G_ST2845482580 or ST2845485955 or ST2845489050 or (G_ST2845481991 and ST2845482580) or (G_ST2845482580 and ST2845489050)

182. Reduced glutathione via ABC system (periplasm) (GTHRDabcpp)
   ATP [cytosol] + H2O [cytosol] + Reduced glutathione [periplasm] -> ADP [cytosol] + Reduced glutathione [cytosol] + H+ [cytosol] + Phosphate [cytosol]
   Genes: (G_ST2845483665 and ST2845483725 and ST2845483728) or (G_ST2845483665 and ST2845483728 and ST2845484040) or (G_ST2845483665 and ST2845483666 and ST2845483725 and ST2845483728) or (G_ST2845483665 and ST2845483725 and ST2845483728 and ST2845484040)

183. L-lysine transport via ABC system (periplasm) (LYSabcpp), EC 3.6.3.21
   ATP [cytosol] + H2O [cytosol] + L-Lysine [periplasm] -> ADP [cytosol] + H+ [cytosol] + L-Lysine [cytosol] + Phosphate [cytosol]
   Genes: G_ST2845483830 or ST2845484339 or (G_ST2845483829 and ST2845483830) or (G_ST2845484336 and ST2845489104)

184. L-lysine transport out via proton antiport (cytoplasm to periplasm) (LYSt3pp)
   L-Lysine [cytosol] + H+ [periplasm] -> H+ [cytosol] + L-Lysine [periplasm]
   Genes: G_ST2845483432 or ST2845485078

185. Melibiose transport in via symport (periplasm) (MELIBt2pp)
   H+ [periplasm] + Melibiose [periplasm] -> H+ [cytosol] + Melibiose [cytosol]
   Genes: ST2845484740

186. Melibiose transport in via antiport (periplasm) (MELIBt3ipp)
   Melibiose [cytosol] + H+ [periplasm] -> H+ [cytosol] + Melibiose [periplasm]
   Genes: ST2845489135

187. Spermidine transport via ABC system (periplasm) (SPMDabcpp), EC 3.6.3.31
   ATP [cytosol] + H2O [cytosol] + Spermidine [periplasm] -> ADP [cytosol] + H+ [cytosol] + Phosphate [cytosol] + Spermidine [cytosol]
   Genes: G_ST2845489757 or (G_ST2845481624 and ST2845489757) or (G_ST2845484248 and ST2845489177) or (G_ST2845489177 and ST2845489757) or (G_ST2845484247 and ST2845484250 and ST2845489757 and ST2845489759)

188. Spermidine transport out via proton antiport (periplasm) (SPMDt3pp)
   Spermidine [cytosol] + H+ [periplasm] -> H+ [cytosol] + Spermidine [periplasm]
   Genes: G_ST2845483772 and ST2845486739

189. L-threonine transport via ABC system (periplasm) (THRabcpp)
   ATP [cytosol] + H2O [cytosol] + L-Threonine [periplasm] -> ADP [cytosol] + H+ [cytosol] + Phosphate [cytosol] + L-Threonine [cytosol]
   Genes: (G_ST2845484961 and ST2845486823) or (G_ST2845484961 and ST2845486821 and ST2845486823) or (G_ST2845486821 and ST2845486823 and ST2845486824) or (G_ST2845484961 and ST2845486820 and ST2845486821 and ST2845486822 and ST2845486823)

190. L-threonine efflux transport via proton antiport (periplasm) (THRt2pp)
   L-Threonine [cytosol] + H+ [periplasm] -> H+ [cytosol] + L-Threonine [periplasm]
   Genes: G_ST2845482136 or ST2845482328